One subsystem of AGORA 1.03 Vibrio fluvialis 560, a genome-scale metabolic model of Vibrio fluvialis 560: 5 reactions and 4 genes.

1. Dimethylallyltranstransferase, EC 2.5.1.1
   Dimethylallyl diphosphate + Isopentenyl diphosphate -> Geranyl diphosphate + Diphosphate  (cytosol)
   Genes: (g.244760.CDS.1389 or g.244760.CDS.1097) and (g.244760.CDS.1389) and (g.244760.CDS.1389 or g.244760.CDS.1097)

2. Geranyltranstransferase, EC 2.5.1.10
   Geranyl diphosphate + Isopentenyl diphosphate -> Farnesyl diphosphate + Diphosphate  (cytosol)
   Genes: ((g.244760.CDS.1097 or g.244760.CDS.1389) and (g.244760.CDS.1389 or g.244760.CDS.1097) and (g.244760.CDS.1389)) or ((g.244760.CDS.1097 or g.244760.CDS.1389))

3. Farnesyltranstransferase, EC 2.5.1.29
   Farnesyl diphosphate + Isopentenyl diphosphate -> 2-trans,6-trans,10-trans-geranylgeranyl diphosphate(3-) + Diphosphate  (cytosol)
   Genes: g.244760.CDS.1389

4. Farnesyltranstransferase (Trans, Trans, Cis-Geranylgeranyl Diphosphate-Generating), EC 2.5.1.-
   Farnesyl diphosphate + Isopentenyl diphosphate -> Diphosphate + trans,trans,cis-Geranylgeranyl diphosphate  (cytosol)
   Genes: g.244760.CDS.3959

5. (S)-2,3-epoxysqualene synthase
   lanosterol -> (S)-2,3-epoxysqualene  (cytosol)
   Genes: g.244760.CDS.3199

Subsystem: Cholesterol metabolism